Degradation of aromatic compounds - Boseongicola sp. MH-Pat-all_autometa_1-3
KEGG pathway bosg01220
Organism: Boseongicola sp. MH-Pat-all_autometa_1-3 (Prokaryotes > Bacteria > Alphaproteobacteria > Boseongicola)
Derived from the reference map by orthology, which does not show that the pathway is active here.
Only part of this genome's gene assignments is listed here.
Class: Pathway map

[Catechol ortho-cleavage, catechol => 3-oxoadipate (module M00568, partly present)]
1) Catechol => cis,cis-Muconate. Reaction R00817.
2) cis,cis-Muconate <=> (S)-5-Oxo-2,5-dihydrofuran-2-acetate (R06989, EC 5.5.1.1). Catalysed by muconate cycloisomerase: GKR98_06915.
3) (S)-5-Oxo-2,5-dihydrofuran-2-acetate => 2-Oxo-2,3-dihydrofuran-5-acetate. Reaction R06990.
4) 2-Oxo-2,3-dihydrofuran-5-acetate => 3-Oxoadipate. 2-Oxo-2,3-dihydrofuran-5-acetate + H2O <=> 3-Oxoadipate (R02991, EC 3.1.1.24). Catalysed by 3-oxoadipate enol-lactonase: pcaD (GKR98_10465).

[Further reactions]
trans-Cinnamate => cis-3-(3-Carboxyethenyl)-3,5-cyclohexadiene-1,2-diol. trans-Cinnamate + Oxygen + NADH + H+ <=> cis-3-(3-Carboxyethenyl)-3,5-cyclohexadiene-1,2-diol + NAD+ (R06783, EC 1.14.12.19). Catalysed by 3-phenylpropionate/trans-cinnamate dioxygenase ferredoxin reductase component: GKR98_17645.
3-Methyl-cis,cis-hexadienedioate <=> 3-Methylmuconolactone (R09229, EC 5.5.1.1). Catalysed by muconate cycloisomerase: GKR98_06915.
3,4-Dihydroxybenzoate => 3-Carboxy-cis,cis-muconate. 3,4-Dihydroxybenzoate + Oxygen <=> 3-Carboxy-cis,cis-muconate (R01631, EC 1.13.11.3). Catalysed by protocatechuate 3,4-dioxygenase, beta subunit: pcaH (GKR98_08840).
2-Carboxy-2,5-dihydro-5-oxofuran-2-acetate => 2-Oxo-2,3-dihydrofuran-5-acetate. 2-Carboxy-2,5-dihydro-5-oxofuran-2-acetate <=> 2-Oxo-2,3-dihydrofuran-5-acetate + CO2 (R03470, EC 4.1.1.44). Catalysed by 4-carboxymuconolactone decarboxylase: pcaC (GKR98_08845).
Phenylpropanoate => cis-3-(Carboxy-ethyl)-3,5-cyclo-hexadiene-1,2-diol. Phenylpropanoate + Oxygen + NADH + H+ <=> cis-3-(Carboxy-ethyl)-3,5-cyclo-hexadiene-1,2-diol + NAD+ (R06782, EC 1.14.12.19). Catalysed by 3-phenylpropionate/trans-cinnamate dioxygenase ferredoxin reductase component: GKR98_17645.
